output_orthofinder_from_LF82 (PaulineGHG/aucomana): stearate biosynthesis II (bacteria and plants)
Organism: an organism or community that the file does not name
3 reactions and 3 genes.

- stearate + CoA + ATP → stearoyl-CoA + AMP + diphosphate in the cytosol. Long-chain-fatty-acid--CoA ligase, encoded by SF1423.
- a palmitoyl-[acp] + a malonyl-[acp] + H+ → a 3-oxooctadecanoyl-[acp] + CO2 + a soluble [acyl-carrier protein] in the cytosol. 3-oxo-stearoyl-[acyl-carrier protein] synthase, encoded by SF2399.
- a (2E)-octadec-2-enoyl-[acp] + NADH + H+ → a stearoyl-[acp] + NAD+ in the cytosol. trans-octadec-2-enoyl-[acyl-carrier-protein] reductase, encoded by SF1293.